NL_bin_23_pep (JianfengLiu1/Biohydrogen_GEMs_iMeta): Pentose phosphate pathway
Organism: an organism or community that the file does not name
10 reactions and 8 genes.
The model file names no subsystems; reactions are grouped by the subsystem or pathway that their identifiers have in BiGG, VMH, KEGG or MetaCyc, so a group may be only a fragment of its pathway.

- D-Glucose 6-phosphate + NADP+ ⇌ 6-phospho-D-glucono-1,5-lactone + H+ + NADPH in the cytosol. Glucose 6-phosphate dehydrogenase (EC 1.1.1.363, 1.1.1.49), no gene assigned. Rhea 15841, 15842; KEGG R00835; MetaNetX MNXR99907.
- 6-phospho-D-glucono-1,5-lactone + H2O → 6-Phospho-D-gluconate + H+ in the cytosol. 6-phosphogluconolactonase (EC 3.1.1.31), no gene assigned. Rhea 12556, 12557; KEGG R02035; MetaNetX MNXR102539.
- 6-Phospho-D-gluconate → 2-Dehydro-3-deoxy-D-gluconate 6-phosphate + H2O in the cytosol. 6-phosphogluconate dehydratase (EC 4.2.1.12), encoded by NL_bin_23_GM000825. Rhea 17277, 17278; KEGG R02036; MetaNetX MNXR97898.
- 2-Dehydro-3-deoxy-D-gluconate 6-phosphate → Glyceraldehyde 3-phosphate + Pyruvate in the cytosol. 2-dehydro-3-deoxy-phosphogluconate aldolase (EC 4.1.2.14, 4.1.2.55), encoded by NL_bin_23_GM000191. Rhea 17089, 17090; KEGG R05605; MetaNetX MNXR97897.
- Glyceraldehyde 3-phosphate + Sedoheptulose 7-phosphate ⇌ D-Erythrose 4-phosphate + D-Fructose 6-phosphate in the cytosol. Transaldolase (EC 2.2.1.2), encoded by NL_bin_23_GM001069. Rhea 17053, 17054; KEGG R01827; MetaNetX MNXR104715.
- D-Erythrose 4-phosphate + D-Xylulose 5-phosphate ⇌ D-Fructose 6-phosphate + Glyceraldehyde 3-phosphate in the cytosol. Transketolase (EC 2.2.1.1), encoded by NL_bin_23_GM000415 or NL_bin_23_GM000931 or NL_bin_23_GM000932 or (NL_bin_23_GM000931 and NL_bin_23_GM000932). Rhea 27626, 27627; KEGG R01830; MetaNetX MNXR104869.
- Alpha-D-Ribose 5-phosphate + D-Xylulose 5-phosphate ⇌ Glyceraldehyde 3-phosphate + Sedoheptulose 7-phosphate in the cytosol. Transketolase (EC 2.2.1.1), encoded by NL_bin_23_GM000415 or NL_bin_23_GM000931 or NL_bin_23_GM000932 or (NL_bin_23_GM000931 and NL_bin_23_GM000932). MetaNetX MNXR104868.
- 6-Phospho-D-gluconate + NADP+ → CO2 + NADPH + D-Ribulose 5-phosphate in the cytosol. Phosphogluconate dehydrogenase (EC 1.1.1.351, 1.1.1.44), encoded by NL_bin_23_GM000083. Rhea 10116, 10117; KEGG R01528; MetaNetX MNXR100389.
- D-Ribulose 5-phosphate ⇌ D-Xylulose 5-phosphate in the cytosol. Ribulose 5-phosphate 3-epimerase (EC 5.1.3.1), encoded by NL_bin_23_GM001422. Rhea 13677, 13678; KEGG R01529; MetaNetX MNXR104083.
- Alpha-D-Ribose 5-phosphate ⇌ D-Ribulose 5-phosphate in the cytosol. Ribose-5-phosphate isomerase (EC 5.3.1.6), no gene assigned. MetaNetX MNXR104084.

Genes: NL_bin_23_GM000191, NL_bin_23_GM000825, NL_bin_23_GM000083, NL_bin_23_GM001422, NL_bin_23_GM001069, NL_bin_23_GM000415, NL_bin_23_GM000931, NL_bin_23_GM000932